# Cardiolipin Biosynthesis CL(13:0/i-21:0/23:0/24:0) (SMP0198714)

Organism: Homo sapiens
Category: Metabolic

## Summary
Cardiolipin (CL) is an important component of the inner mitochondrial membrane where it constitutes about 20% of the total lipid composition. It is essential for the optimal function of numerous enzymes that are involved in mitochondrial energy metabolism (Wikipedia). Cardiolipin biosynthesis occurs mainly in the mitochondria, but there also exists an alternative synthesis route for CDP-diacylglycerol that takes place in the endoplasmic reticulum. This second route may supplement this pathway. All membrane-localized enzymes are coloured dark green in the image. First, dihydroxyacetone phosphate (or glycerone phosphate) from glycolysis is used by the cytosolic enzyme glycerol-3-phosphate dehydrogenase [NAD(+)] to synthesize sn-glycerol 3-phosphate. Second, the mitochondrial outer membrane enzyme glycerol-3-phosphate acyltransferase esterifies an acyl-group to the sn-1 position of sn-glycerol 3-phosphate to form 1-acyl-sn-glycerol 3-phosphate (lysophosphatidic acid or LPA). Third, the enzyme 1-acyl-sn-glycerol-3-phosphate acyltransferase converts LPA into phosphatidic acid (PA or 1,2-diacyl-sn-glycerol 3-phosphate) by esterifying an acyl-group to the sn-2 position of the glycerol backbone. PA is then transferred to the inner mitochondrial membrane to continue cardiolipin synthesis. Fourth, magnesium-dependent phosphatidate cytidylyltransferase catalyzes the conversion of PA into CDP-diacylglycerol. Fifth, CDP-diacylglycerol--glycerol-3-phosphate 3-phosphatidyltransferase synthesizes phosphatidylglycerophosphate (PGP). Sixth, phosphatidylglycerophosphatase and protein-tyrosine phosphatase dephosphorylates PGP to form phosphatidylglycerol (PG). Last, cardiolipin synthase catalyzes the synthesis of cardiolipin by transferring a phosphatidyl group from a second CDP-diacylglycerol to PG. It requires a divalent metal cation cofactor.

## References
PMID 16678169, PMID 21173190, PMID 22409430, PMID 18238778, PMID 24549054, PMID 7772607, PMID 14702039, PMID 17974005